# Glutathione metabolism - Sphingopyxis macrogoltabida EY-1
KEGG pathway smag00480
Organism: Sphingopyxis macrogoltabida EY-1 (Prokaryotes > Bacteria > Alphaproteobacteria > Sphingopyxis)
The steps and any description are KEGG's general ones. This genome's genes are matched to them by orthology.
Class: Metabolism > Metabolism of other amino acids

Glutathione biosynthesis, glutamate => glutathione (module M00118, complete in this genome):
(1) L-Glutamate => gamma-L-Glutamyl-L-cysteine. ATP + L-Glutamate + L-Cysteine <=> ADP + Orthophosphate + gamma-L-Glutamyl-L-cysteine (R00894, EC 6.3.2.2). Catalysed by glutamate---cysteine ligase: AN936_17825.
(2) gamma-L-Glutamyl-L-cysteine => Glutathione. ATP + gamma-L-Glutamyl-L-cysteine + Glycine <=> ADP + Orthophosphate + Glutathione (R00497, EC 6.3.2.3). Catalysed by glutathione synthase: AN936_13565.

Further reactions:
* 5-Oxoproline => L-Glutamate. ATP + 5-Oxoproline + 2 H2O <=> ADP + Orthophosphate + L-Glutamate (R00251, EC 3.5.2.9). Catalysed by 5-oxoprolinase (ATP-hydrolysing): AN936_05935.
* NADPH + Glutathione disulfide => NADP+ + Glutathione. 2 Glutathione + NADP+ <=> Glutathione disulfide + NADPH + H+ (R00115, EC 1.8.1.7). Catalysed by glutathione reductase (NADPH): AN936_07790.
* Glutathione => Glutathione disulfide. Hydrogen peroxide + 2 Glutathione <=> Glutathione disulfide + 2 H2O (R00274, EC 1.11.1.9). Catalysed by glutathione peroxidase: AN936_07550.
* Glutathione => Cys-Gly + L-Glutamate. Glutathione + H2O <=> Cys-Gly + L-Glutamate (R00494, EC 3.4.19.13). Catalysed by gamma-glutamyltranspeptidase / glutathione hydrolase: AN936_01915, AN936_03885, AN936_03905, AN936_05775, AN936_05800, AN936_05955, AN936_14925.
* Cys-Gly => Glycine + L-Cysteine. Cys-Gly + H2O <=> L-Cysteine + Glycine (R00899, EC 3.4.11.1, 3.4.11.2). Catalysed by leucyl aminopeptidase: AN936_11945, AN936_13795, AN936_18955; aminopeptidase N: pepN (AN936_03730).
* Glutathione + L-Amino acid => (5-L-Glutamyl)-L-amino acid + Cys-Gly. Glutathione + L-Amino acid <=> Cys-Gly + (5-L-Glutamyl)-L-amino acid (R01262, EC 2.3.2.2). Catalysed by gamma-glutamyltranspeptidase / glutathione hydrolase: AN936_01915, AN936_03885, AN936_03905, AN936_05775, AN936_05800, AN936_05955, AN936_14925.
* RX + Glutathione => R-S-Glutathione. RX + Glutathione <=> Halide + R-S-Glutathione (R03522, EC 2.5.1.18). Catalysed by glutathione S-transferase: AN936_00070, AN936_00135, AN936_00140, AN936_00180, AN936_05945, AN936_11735, AN936_12130, AN936_12140, AN936_12315, AN936_13955, AN936_16180, AN936_22145, AN936_22225.
* R-S-Glutathione => R-S-Cysteinylglycine + L-Glutamate. R-S-Glutathione + H2O <=> R-S-Cysteinylglycine + L-Glutamate (R03916, EC 2.3.2.2). Catalysed by gamma-glutamyltranspeptidase / glutathione hydrolase: AN936_01915, AN936_03885, AN936_03905, AN936_05775, AN936_05800, AN936_05955, AN936_14925.
* R-S-Cysteinylglycine => S-Substituted L-cysteine + Glycine. R-S-Cysteinylglycine + H2O <=> S-Substituted L-cysteine + Glycine (R04951, EC 3.4.11.1, 3.4.11.2). Catalysed by leucyl aminopeptidase: AN936_11945, AN936_13795, AN936_18955; aminopeptidase N: pepN.
* Glutathione => Glutathione disulfide. 2 Glutathione + ROOH <=> Glutathione disulfide + H2O + ROH (R12578, EC 1.11.1.27). Catalysed by glutaredoxin/glutathione-dependent peroxiredoxin: AN936_16260.
* NADP+ => NADPH. Isocitrate + NADP+ <=> 2-Oxoglutarate + CO2 + NADPH + H+ (R00267, EC 1.1.1.42). Catalysed by isocitrate dehydrogenase: AN936_04240.
* NADP+ => NADPH. beta-D-Glucose 6-phosphate + NADP+ <=> D-Glucono-1,5-lactone 6-phosphate + NADPH + H+ (R02736, EC 1.1.1.363, 1.1.1.49). Catalysed by glucose-6-phosphate 1-dehydrogenase: AN936_15760.
* L-Ornithine => Putrescine. L-Ornithine <=> Putrescine + CO2 (R00670, EC 4.1.1.17). Catalysed by ornithine decarboxylase: AN936_07650.

Modules complete in this genome:
* Glutathione biosynthesis, glutamate => glutathione (M00118)
